# De Novo Triacylglycerol Biosynthesis TG(16:0/24:1(15Z)/18:3(9Z,12Z,15Z)) (SMP0151983)

Organism: Bos taurus
Category: Metabolite Pathway / Metabolic
Propagated by homology from SMP0017944

## Summary
A triglyceride (TG, triacylglycerol, TAG, or triacylglyceride) is an ester derived from glycerol and three fatty acids. Triglycerides are the main constituents of body fat in humans and other animals, as well as vegetable fat. They are also present in the blood to enable the bidirectional transference of adipose fat and blood glucose from the liver, and are a major component of human skin oils. (Wikipedia) De novo biosynthesis of triglycerides is also known as the phosphatidic acid pathway, and it is mainly associated with the liver and adipose tissue. All membrane-localized enzymes are coloured dark green in the image. First, dihydroxyacetone phosphate (or glycerone phosphate) from glycolysis is used by the cytosolic enzyme glycerol-3-phosphate dehydrogenase [NAD(+)] to synthesize sn-glycerol 3-phosphate. Second, the mitochondrial outer membrane enzyme glycerol-3-phosphate acyltransferase esterifies an acyl-group to the sn-1 position of sn-glycerol 3-phosphate to form 1-acyl-sn-glycerol 3-phosphate (lysophosphatidic acid or LPA). The next three steps are localized to the endoplasmic reticulum membrane. The enzyme 1-acyl-sn-glycerol-3-phosphate acyltransferase converts LPA into phosphatidic acid (1,2-diacyl-sn-glycerol 3-phosphate) by esterifying an acyl-group to the sn-2 position of the glycerol backbone. Next, magnesium-dependent phosphatidate phosphatase catalyzes the conversion of phosphatidic acid into diacylglycerol. Last, the enzyme diacylglycerol O-acyltransferase synthesizes triacylglycerol from diacylglycerol and a fatty acyl-CoA.

## Reactions among these elements
1. Dihydroxyacetone phosphate + NADH => Glycerol 3-phosphate + NAD; catalyst: Glycerol-3-phosphate dehydrogenase [NAD(+)], cytoplasmic (GPD1)
2. LysoPA(16:0/0:0) + Nervonoyl-CoA => Coenzyme A + PA(16:0/24:1(15Z)); catalyst: 1-Acyl-sn-glycerol-3-phosphate acyltransferase (AGPAT1)
3. PA(16:0/24:1(15Z)) + Water => DG(16:0/24:1(15Z)/0:0) + Phosphate; catalyst: Phosphatidate phosphatase
4. DG(16:0/24:1(15Z)/0:0) + α-Linolenoyl-CoA => TG(16:0/24:1(15Z)/18:3(9Z,12Z,15Z)) + Coenzyme A; catalyst: Diacylglycerol O-acyltransferase

## Proteins
Glycerol-3-phosphate dehydrogenase [NAD(+)], cytoplasmic (GPD1, Q5EA88)

## Metabolites
Coenzyme A; DG(16:0/24:1(15Z)/0:0); Dihydroxyacetone phosphate; Glycerol 3-phosphate; Hydrogen Ion; LysoPA(16:0/0:0); NAD; NADH; Nervonoyl-CoA; PA(16:0/24:1(15Z)); Phosphate; TG(16:0/24:1(15Z)/18:3(9Z,12Z,15Z)); Water; α-Linolenoyl-CoA

## References
PMID 16305752, PMID 16276094, PMID 11860120, PMID 19393038, PMID 11827942, PMID 12077321